# Metabolic pathways - Erwinia pyrifoliae DSM 12163 (part 5 of 8)
KEGG pathway epr01100
Organism: Erwinia pyrifoliae DSM 12163 (Prokaryotes > Bacteria > Enterobacteria > Erwinia)
The steps and any description are KEGG's general ones. This genome's genes are matched to them by orthology.

Pimeloyl-ACP biosynthesis, BioC-BioH pathway, malonyl-ACP => pimeloyl-ACP (module M00572, partly present)
(8) 3-Hydroxypimeloyl-[acp] methyl ester <=> Enoylpimeloyl-[acp] methyl ester. 3-Hydroxypimeloyl-[acp] methyl ester <=> Enoylpimeloyl-[acp] methyl ester + H2O (R10121, EC 4.2.1.59). Catalysed by 3-hydroxyacyl-[acyl-carrier-protein] dehydratase: fabZ.
(9) Enoylpimeloyl-[acp] methyl ester <=> Pimeloyl-[acyl-carrier protein] methyl ester. Reaction R10122. No gene is listed for this step.
(10) Pimeloyl-[acyl-carrier protein] methyl ester <=> Pimeloyl-[acyl-carrier protein]. Pimeloyl-[acyl-carrier protein] methyl ester + H2O <=> Pimeloyl-[acyl-carrier protein] + Methanol (R09725, EC 3.1.1.85). Catalysed by pimeloyl-[acyl-carrier protein] methyl ester esterase: bioH (EPYR_03696).

Thiamine biosynthesis, prokaryotes, AIR (+ DXP/glycine) => TMP/TPP (module M00895, partly present)
(1) Sulfur-carrier protein <=> Adenylyl-[sulfur-carrier protein]. Reaction R07459. No gene is listed for this step.
(2) Adenylyl-[sulfur-carrier protein] <=> Thiocarboxy-[sulfur-carrier protein]. [Enzyme]-S-sulfanylcysteine + Adenylyl-[sulfur-carrier protein] + Reduced acceptor <=> AMP + Thiocarboxy-[sulfur-carrier protein] + [Enzyme]-cysteine + Acceptor (R07461, EC 2.8.1.4). Catalysed by tRNA uracil 4-sulfurtransferase: thiI (EPYR_02864).
(3) New starting compound: Glycine <=> Iminoglycine. Glycine + Oxygen <=> Iminoglycine + Hydrogen peroxide (R07463, EC 1.4.3.19). Catalysed by glycine oxidase: thiO (EPYR_04005).
(4) 1-Deoxy-D-xylulose 5-phosphate + Iminoglycine + Thiocarboxy-[sulfur-carrier protein] <=> 2-[(2R,5Z)-2-Carboxy-4-methylthiazol-5(2H)-ylidene]ethyl phosphate. 1-Deoxy-D-xylulose 5-phosphate + Iminoglycine + Thiocarboxy-[sulfur-carrier protein] <=> 2-[(2R,5Z)-2-Carboxy-4-methylthiazol-5(2H)-ylidene]ethyl phosphate + Sulfur-carrier protein + 2 H2O (R10247, EC 2.8.1.10). Catalysed by thiazole synthase: thiG (EPYR_04003).
(5) 2-[(2R,5Z)-2-Carboxy-4-methylthiazol-5(2H)-ylidene]ethyl phosphate <=> 2-(2-Carboxy-4-methylthiazol-5-yl)ethyl phosphate. Reaction R09977. No gene is listed for this step.
(6) New starting compound: Aminoimidazole ribotide <=> 4-Amino-2-methyl-5-(phosphooxymethyl)pyrimidine. Aminoimidazole ribotide + S-Adenosyl-L-methionine <=> 4-Amino-2-methyl-5-(phosphooxymethyl)pyrimidine + 5'-Deoxyadenosine + L-Methionine + Formate + CO (R03472, EC 4.1.99.17). Catalysed by phosphomethylpyrimidine synthase: thiC (EPYR_00272).
(7) 4-Amino-2-methyl-5-(phosphooxymethyl)pyrimidine <=> 4-Amino-5-hydroxymethyl-2-methylpyrimidine diphosphate. Reaction R04509 (thiD), as in step 3 of module M00899.
(8) 4-Amino-5-hydroxymethyl-2-methylpyrimidine diphosphate + 2-(2-Carboxy-4-methylthiazol-5-yl)ethyl phosphate <=> Thiamin monophosphate. 4-Amino-5-hydroxymethyl-2-methylpyrimidine diphosphate + 2-(2-Carboxy-4-methylthiazol-5-yl)ethyl phosphate <=> Thiamin monophosphate + Diphosphate + CO2 (R10712, EC 2.5.1.3). Catalysed by thiamine-phosphate pyrophosphorylase: thiE.
(9) Thiamin monophosphate <=> Thiamin diphosphate. ATP + Thiamin monophosphate <=> ADP + Thiamin diphosphate (R00617, EC 2.7.4.16). Catalysed by thiamine-monophosphate kinase: thiL (EPYR_02869).

Purine degradation, xanthine => urea (module M00546, partly present)
(1) Xanthine <=> Urate. Reaction R02103 or R02107. No gene is listed for this step.
(2) Urate <=> 5-Hydroxyisourate. Urate + NADH + H+ + Oxygen <=> 5-Hydroxyisourate + NAD+ + H2O (R09514, EC 1.14.13.113). Catalysed by FAD-dependent urate hydroxylase: EPYR_01981.
(3) 5-Hydroxyisourate <=> 5-Hydroxy-2-oxo-4-ureido-2,5-dihydro-1H-imidazole-5-carboxylate. 5-Hydroxyisourate + H2O <=> 5-Hydroxy-2-oxo-4-ureido-2,5-dihydro-1H-imidazole-5-carboxylate (R06601, EC 3.5.2.17). Catalysed by 5-hydroxyisourate hydrolase: pucM (EPYR_02975).
(4) 5-Hydroxy-2-oxo-4-ureido-2,5-dihydro-1H-imidazole-5-carboxylate <=> (S)-Allantoin. 5-Hydroxy-2-oxo-4-ureido-2,5-dihydro-1H-imidazole-5-carboxylate <=> (S)-Allantoin + CO2 (R06604, EC 4.1.1.97). Catalysed by 2-oxo-4-hydroxy-4-carboxy-5-ureidoimidazoline decarboxylase: EPYR_02976.
(5) (S)-Allantoin <=> Allantoate. (S)-Allantoin + H2O <=> Allantoate (R02425, EC 3.5.2.5). Catalysed by allantoinase: EPYR_02991.
(6) Allantoate <=> Urea. Reaction R02422. No gene is listed for this step.

Adenine ribonucleotide degradation, AMP => Urate (module M00958, partly present)
(1) AMP <=> IMP. Reaction R00181. No gene is listed for this step.
(2) IMP <=> Inosine. IMP + H2O <=> Inosine + Orthophosphate (R01126, EC 3.1.3.5). Catalysed by 5'-nucleotidase: nagD (EPYR_02671); 5'/3'-nucleotidase: surE (EPYR_03053); 5'-nucleotidase / UDP-sugar diphosphatase: ushA (EPYR_02787).
(3) From the substrate of step 1: AMP <=> Adenosine. AMP + H2O <=> Adenosine + Orthophosphate (R00183, EC 3.1.3.5). Catalysed by 5'-nucleotidase: nagD; 5'/3'-nucleotidase: surE; 5'-nucleotidase / UDP-sugar diphosphatase: ushA.
(4) Adenosine <=> Inosine. Adenosine + H2O <=> Inosine + Ammonia (R01560, EC 3.5.4.4). Catalysed by adenosine deaminase: add (EPYR_02002); purine-nucleoside/S-methyl-5'-thioadenosine phosphorylase / adenosine deaminase: yfiH.
(5) Inosine <=> Hypoxanthine. Inosine + Orthophosphate <=> Hypoxanthine + alpha-D-Ribose 1-phosphate (R01863, EC 2.4.2.1). Catalysed by purine-nucleoside phosphorylase: deoD (EPYR_00698); purine-nucleoside/S-methyl-5'-thioadenosine phosphorylase / adenosine deaminase: yfiH; purine/pyrimidine-nucleoside phosphorylase: yaiE (EPYR_02906).
(6) Hypoxanthine <=> Xanthine. Reaction R01768 or R01769. No gene is listed for this step.
(7) Xanthine <=> Urate. Reaction R02103 or R02107. No gene is listed for this step.

GABA (gamma-Aminobutyrate) shunt (module M00027, partly present)
(1) L-Glutamate <=> 4-Aminobutanoate. Reaction R00261. No gene is listed for this step.
(2) 4-Aminobutanoate <=> Succinate semialdehyde. 4-Aminobutanoate + 2-Oxoglutarate <=> Succinate semialdehyde + L-Glutamate (R01648, EC 2.6.1.19). Catalysed by 4-aminobutyrate aminotransferase: goaG (EPYR_01325).
(3) Succinate semialdehyde <=> Succinate. Succinate semialdehyde + NAD+ + H2O <=> Succinate + NADH + H+ (R00713, EC 1.2.1.16, 1.2.1.24). Catalysed by succinate-semialdehyde dehydrogenase / glutarate-semialdehyde dehydrogenase: gabD (EPYR_02393); succinate-semialdehyde dehydrogenase: aldD (EPYR_03994). Alternatively: Succinate semialdehyde + NADP+ + H2O <=> Succinate + NADPH + H+ (R00714, EC 1.2.1.16, 1.2.1.79). Catalysed by succinate-semialdehyde dehydrogenase / glutarate-semialdehyde dehydrogenase: gabD; succinate-semialdehyde dehydrogenase: aldD.

C1-unit interconversion, prokaryotes (module M00140, partly present)
(1) Tetrahydrofolate <=> 5,10-Methylenetetrahydrofolate. 5,10-Methylenetetrahydrofolate + Glycine + H2O <=> Tetrahydrofolate + L-Serine (R00945, EC 2.1.2.1). Catalysed by glycine hydroxymethyltransferase: glyA (EPYR_01084).
(2) 5,10-Methylenetetrahydrofolate <=> 5,10-Methenyltetrahydrofolate. 5,10-Methylenetetrahydrofolate + NADP+ <=> 5,10-Methenyltetrahydrofolate + NADPH (R01220, EC 1.5.1.5). Catalysed by methylenetetrahydrofolate dehydrogenase (NADP+) / methenyltetrahydrofolate cyclohydrolase: folD (EPYR_02764).
(3) 5,10-Methenyltetrahydrofolate <=> 10-Formyltetrahydrofolate. 5,10-Methenyltetrahydrofolate + H2O <=> 10-Formyltetrahydrofolate + H+ (R01655, EC 3.5.4.9). Catalysed by methylenetetrahydrofolate dehydrogenase (NADP+) / methenyltetrahydrofolate cyclohydrolase: folD.
(4) 10-Formyltetrahydrofolate <=> Tetrahydrofolate. Reaction R00943. No gene is listed for this step.

Isoleucine biosynthesis, pyruvate => 2-oxobutanoate (module M00535, partly present)
(1) Pyruvate <=> (R)-2-Methylmalate. Reaction R07399. No gene is listed for this step.
(2) (R)-2-Methylmalate <=> 2-Methylmaleate. (R)-2-Methylmalate <=> 2-Methylmaleate + H2O (R03896, EC 4.2.1.35). Catalysed by 3-isopropylmalate/(R)-2-methylmalate dehydratase large subunit: leuC; 3-isopropylmalate/(R)-2-methylmalate dehydratase small subunit: leuD.
(3) 2-Methylmaleate <=> D-erythro-3-Methylmalate. 2-Methylmaleate + H2O <=> D-erythro-3-Methylmalate (R03898, EC 4.2.1.35). Catalysed by 3-isopropylmalate/(R)-2-methylmalate dehydratase large subunit: leuC; 3-isopropylmalate/(R)-2-methylmalate dehydratase small subunit: leuD.
(4) D-erythro-3-Methylmalate <=> 2-Oxobutanoate. 2-Oxobutanoate + CO2 + NADH + H+ <=> D-erythro-3-Methylmalate + NAD+ (R00994, EC 1.1.1.85). Catalysed by 3-isopropylmalate dehydrogenase: leuB.

Cysteine biosynthesis, methionine => cysteine (module M00609, partly present)
(1) L-Methionine <=> S-Adenosyl-L-methionine. Reaction R00177 (metK), as in step 1 of module M00034.
(2) S-Adenosyl-L-methionine <=> S-Adenosyl-L-homocysteine. Reaction R10404. No gene is listed for this step.
(3) S-Adenosyl-L-homocysteine <=> S-Ribosyl-L-homocysteine. S-Adenosyl-L-homocysteine + H2O <=> S-Ribosyl-L-homocysteine + Adenine (R00194, EC 3.2.2.9). Catalysed by adenosylhomocysteine nucleosidase: pfs.
(4) S-Ribosyl-L-homocysteine <=> L-Homocysteine. S-Ribosyl-L-homocysteine <=> (S)-4,5-Dihydroxypentane-2,3-dione + L-Homocysteine (R01291, EC 4.4.1.21). Catalysed by S-ribosylhomocysteine lyase: luxS (EPYR_03027).
(5) L-Homocysteine <=> L-Cystathionine. Reaction R10305. No gene is listed for this step.
(6) L-Cystathionine <=> L-Cysteine. Reaction R01001. No gene is listed for this step.

Guanine ribonucleotide degradation, GMP => Urate (module M00959, partly present)
(1) GMP <=> Guanosine. GMP + H2O <=> Guanosine + Orthophosphate (R01227, EC 3.1.3.5). Catalysed by 5'-nucleotidase: nagD; 5'/3'-nucleotidase: surE; 5'-nucleotidase / UDP-sugar diphosphatase: ushA.
(2) Guanosine <=> Guanine. Guanosine + Orthophosphate <=> Guanine + alpha-D-Ribose 1-phosphate (R02147, EC 2.4.2.1). Catalysed by purine-nucleoside phosphorylase: deoD; purine-nucleoside/S-methyl-5'-thioadenosine phosphorylase / adenosine deaminase: yfiH; purine/pyrimidine-nucleoside phosphorylase: yaiE.
(3) Guanine <=> Xanthine. Guanine + H2O <=> Xanthine + Ammonia (R01676, EC 3.5.4.3). Catalysed by guanine deaminase: ygfP (EPYR_01983).
(4) Xanthine <=> Urate. Reaction R02103 or R02107. No gene is listed for this step.

GDP-DDmanHep biosynthesis, sedoheptulose-7P => GDP-DDmanHep (module M01028, partly present)
(1) Sedoheptulose 7-phosphate <=> D-glycero-alpha-D-manno-Heptose 7-phosphate (R09769, EC 5.3.1.28). Catalysed by D-sedoheptulose 7-phosphate isomerase: gmhA.
(2) D-glycero-alpha-D-manno-Heptose 7-phosphate <=> D-glycero-alpha-D-manno-Heptose 1,7-bisphosphate. Reaction R09770. No gene is listed for this step.
(3) D-glycero-alpha-D-manno-Heptose 1,7-bisphosphate <=> D-glycero-alpha-D-manno-Heptose 1-phosphate. D-glycero-alpha-D-manno-Heptose 1,7-bisphosphate + H2O <=> D-glycero-alpha-D-manno-Heptose 1-phosphate + Orthophosphate (R09771, EC 3.1.3.83). Catalysed by D-glycero-D-manno-heptose 1,7-bisphosphate phosphatase: yaeD.
(4) D-glycero-alpha-D-manno-Heptose 1-phosphate <=> GDP-D-glycero-alpha-D-manno-heptose. Reaction R09772. No gene is listed for this step.

Further reactions
- 3-Oxopropanoate <=> 3-Hydroxypropanoate. 3-Hydroxypropanoate + NADP+ <=> 3-Oxopropanoate + NADPH + H+ (R09289, EC 1.1.1.-). Catalysed by 3-hydroxy acid dehydrogenase / malonic semialdehyde reductase: ydfG (EPYR_01985).
- 3-Hydroxypropionyl-CoA <=> Propenoyl-CoA. 3-Hydroxypropionyl-CoA <=> Propenoyl-CoA + H2O (R03045, EC 4.2.1.17). Catalysed by 3-hydroxyacyl-CoA dehydrogenase / enoyl-CoA hydratase / 3-hydroxybutyryl-CoA epimerase: fadJ; 3-hydroxyacyl-CoA dehydrogenase / enoyl-CoA hydratase / 3-hydroxybutyryl-CoA epimerase / enoyl-CoA isomerase: fadB.
- Propenoyl-CoA <=> Propanoyl-CoA. Propanoyl-CoA + NADP+ <=> Propenoyl-CoA + NADPH + H+ (R00919, EC 1.3.1.-). Catalysed by acrylyl-CoA reductase (NADPH): yhdH (EPYR_00298).
- 4-Hydroxy-2-oxopentanoate <=> Pyruvate + Acetaldehyde. Acetaldehyde + Pyruvate <=> 4-Hydroxy-2-oxopentanoate (R00750, EC 4.1.3.39). Catalysed by 4-hydroxy 2-oxovalerate aldolase: EPYR_00420.
- 3-Oxo-OPC8-CoA <=> OPC6-CoA. OPC6-CoA + Acetyl-CoA <=> CoA + 3-Oxo-OPC8-CoA (R07891, EC 2.3.1.16). Catalysed by acetyl-CoA acyltransferase: fadA, fadI.
- 3-Oxo-OPC6-CoA <=> OPC4-CoA. OPC4-CoA + Acetyl-CoA <=> CoA + 3-Oxo-OPC6-CoA (R07895, EC 2.3.1.16). Catalysed by acetyl-CoA acyltransferase: fadA, fadI.
- 3-Oxo-OPC4-CoA <=> (+)-7-Isojasmonic acid CoA. (+)-7-Isojasmonic acid CoA + Acetyl-CoA <=> CoA + 3-Oxo-OPC4-CoA (R07899, EC 2.3.1.16). Catalysed by acetyl-CoA acyltransferase: fadA, fadI.
- 2-Oxoglutarate <=> L-Glutamate. L-Glutamate + NADP+ + H2O <=> 2-Oxoglutarate + Ammonia + NADPH + H+ (R00248, EC 1.4.1.13, 1.4.1.3). Catalysed by glutamate dehydrogenase (NAD(P)+): gdhA (EPYR_01975); glutamate synthase (NADPH) large chain: gltB (EPYR_00335).
- trans-Anhydromevalonate 5-phosphate <=> Isopentenyl phosphate. trans-Anhydromevalonate 5-phosphate <=> Isopentenyl phosphate + CO2 (R12895, EC 4.1.1.126). Catalysed by flavin prenyltransferase: ubiX.
- 5-Oxopentanoate <=> Glutarate. 5-Oxopentanoate + NAD+ + H2O <=> Glutarate + NADH + H+ (R02401, EC 1.2.1.20). Catalysed by succinate-semialdehyde dehydrogenase / glutarate-semialdehyde dehydrogenase: gabD.
- Delta1-Piperideine-2-carboxylate <=> L-Pipecolate. L-Pipecolate + NADP+ <=> Delta1-Piperideine-2-carboxylate + NADPH + H+ (R02203, EC 1.5.1.21). Catalysed by delta1-piperideine-2-carboxylate reductase: EPYR_01102.
- 2-Oxoadipate <=> (R)-2-Hydroxyglutarate. 2-Oxoadipate + Oxygen <=> (R)-2-Hydroxyglutarate + CO2 (R13011, EC 1.13.11.93). Catalysed by 2-oxoadipate dioxygenase/decarboxylase: ydcJ (EPYR_03496).
- (R)-2-Hydroxyglutarate <=> 2-Oxoglutarate (R13036, EC 1.1.-.-). Catalysed by (R)-2-hydroxyglutarate dehydrogenase: ydiJ (EPYR_02062).
- Hydroxypyruvate <=> D-Glycerate. D-Glycerate + NAD+ <=> Hydroxypyruvate + NADH + H+ (R01388, EC 1.1.1.81). Catalysed by glyoxylate/hydroxypyruvate/2-ketogluconate reductase: yiaE (EPYR_03941); glyoxylate/hydroxypyruvate reductase: yiaE (EPYR_01573).
- D-Glycerate <=> 2-Phospho-D-glycerate. D-Glycerate + ATP <=> 2-Phospho-D-glycerate + ADP (R08572, EC 2.7.1.165). Catalysed by glycerate 2-kinase: glxK (EPYR_03079).
- 2-Phosphoglycolate <=> Glycolate. 2-Phosphoglycolate + H2O <=> Glycolate + Orthophosphate (R01334, EC 3.1.3.18). Catalysed by phosphoglycolate phosphatase: gph (EPYR_03669).
- Hydroxypyruvate <=> D-Glycerate. D-Glycerate + NADP+ <=> Hydroxypyruvate + NADPH + H+ (R01392, EC 1.1.1.79, 1.1.1.81). Catalysed by glyoxylate/hydroxypyruvate/2-ketogluconate reductase: yiaE; glyoxylate/hydroxypyruvate reductase: yiaE.
- Uridine <=> alpha-D-Ribose 1-phosphate. Uridine + Orthophosphate <=> Uracil + alpha-D-Ribose 1-phosphate (R01876, EC 2.4.2.2, 2.4.2.3). Catalysed by uridine phosphorylase: udp (EPYR_00230); purine/pyrimidine-nucleoside phosphorylase: yaiE.
- Demethylmenaquinol <=> Menaquinol. Demethylmenaquinol + S-Adenosyl-L-methionine <=> Menaquinol + S-Adenosyl-L-homocysteine (R09736, EC 2.1.1.163). Catalysed by demethylmenaquinone methyltransferase / 2-methoxy-6-polyprenyl-1,4-benzoquinol methylase: ubiE.
- 5-Carboxy-2-pentenoyl-CoA <=> (3S)-3-Hydroxyadipyl-CoA. 5-Carboxy-2-pentenoyl-CoA + H2O <=> (3S)-3-Hydroxyadipyl-CoA (R06942, EC 4.2.1.17). Catalysed by 3-hydroxyacyl-CoA dehydrogenase / enoyl-CoA hydratase / 3-hydroxybutyryl-CoA epimerase: fadJ; 3-hydroxyacyl-CoA dehydrogenase / enoyl-CoA hydratase / 3-hydroxybutyryl-CoA epimerase / enoyl-CoA isomerase: fadB.
- (3S)-3-Hydroxyadipyl-CoA <=> 3-Oxoadipyl-CoA. (3S)-3-Hydroxyadipyl-CoA + NAD+ <=> 3-Oxoadipyl-CoA + NADH + H+ (R06941, EC 1.1.1.35). Catalysed by 3-hydroxyacyl-CoA dehydrogenase / enoyl-CoA hydratase / 3-hydroxybutyryl-CoA epimerase: fadJ; 3-hydroxyacyl-CoA dehydrogenase / enoyl-CoA hydratase / 3-hydroxybutyryl-CoA epimerase / enoyl-CoA isomerase: fadB.
- 3-Oxoadipyl-CoA <=> Succinyl-CoA. Succinyl-CoA + Acetyl-CoA <=> CoA + 3-Oxoadipyl-CoA (R00829, EC 2.3.1.16). Catalysed by acetyl-CoA acyltransferase: fadA, fadI.
- 3,4-Dihydroxy-L-phenylalanine <=> 4,5-seco-Dopa. 3,4-Dihydroxy-L-phenylalanine + Oxygen <=> 4,5-seco-Dopa (R08836, EC 1.13.11.-). Catalysed by 4,5-DOPA dioxygenase extradiol: ygiD (EPYR_00453).
- Coproporphyrin III <=> Fe-coproporphyrin III. Fe-coproporphyrin III + 2 H+ <=> Coproporphyrin III + Fe2+ (R11329, EC 4.99.1.9). Catalysed by protoporphyrin/coproporphyrin ferrochelatase: hemH.
- (Z)-But-2-ene-1,2,3-tricarboxylate <=> (2S,3R)-3-Hydroxybutane-1,2,3-tricarboxylate. (2S,3R)-3-Hydroxybutane-1,2,3-tricarboxylate <=> (Z)-But-2-ene-1,2,3-tricarboxylate + H2O (R04425, EC 4.2.1.99). Catalysed by aconitate hydratase 2 / 2-methylisocitrate dehydratase: acnB; aconitate hydratase A / 2-methylisocitrate dehydratase: acnA.
- L-Leucine <=> 4-Methyl-2-oxopentanoate. L-Leucine + 2-Oxoglutarate <=> 4-Methyl-2-oxopentanoate + L-Glutamate (R01090, EC 2.6.1.42). Catalysed by branched-chain amino acid aminotransferase: ilvE.
- Oxaloacetate <=> L-Aspartate. L-Aspartate + 2-Oxoglutarate <=> Oxaloacetate + L-Glutamate (R00355, EC 2.6.1.1). Catalysed by aspartate aminotransferase: aspC.
- Pyruvate <=> L-Alanine. L-Alanine + 2-Oxoglutarate <=> Pyruvate + L-Glutamate (R00258, EC 2.6.1.2). Catalysed by alanine-synthesizing transaminase: aat (EPYR_01341).
- N-Acetyl-L-citrulline <=> L-Citrulline. N-Acetyl-L-citrulline + H2O <=> Acetate + L-Citrulline (R09107, EC 3.5.1.16). Catalysed by acetylornithine deacetylase: argE.
- Anthraniloyl-CoA <=> 2-Methylquinolin-4-ol. Anthraniloyl-CoA + 2 Malonyl-CoA <=> 2-Methylquinolin-4-ol + 3 CO2 + 3 CoA (R12049, EC 2.3.1.-). Catalysed by acyl carrier protein: acpP (EPYR_02311).
- Indoleglycerol phosphate <=> Indole. Indoleglycerol phosphate <=> Indole + D-Glyceraldehyde 3-phosphate (R02340, EC 4.2.1.20). Catalysed by tryptophan synthase alpha chain: trpA; tryptophan synthase beta chain: trpB.
- Acetate <=> Acetyl-CoA. ATP + Acetate + CoA <=> AMP + Diphosphate + Acetyl-CoA (R00235, EC 6.2.1.1). Catalysed by acetyl-CoA synthetase: acs (EPYR_03521).
- L-Gulonate <=> L-Gulono-1,4-lactone. L-Gulono-1,4-lactone + H2O <=> L-Gulonate (R02933, EC 3.1.1.17). Catalysed by gluconolactonase: gnl (EPYR_03831).
- 5,10-Methylenetetrahydrofolate <=> 5-Methyltetrahydrofolate. 5-Methyltetrahydrofolate + NAD+ <=> 5,10-Methylenetetrahydrofolate + NADH + H+ (R07168, EC 1.5.1.54). Catalysed by methylenetetrahydrofolate reductase (NADH): metF (EPYR_00162).
- 2-Dehydro-3-deoxy-D-gluconate <=> 2-Dehydro-3-deoxy-6-phospho-D-gluconate. ATP + 2-Dehydro-3-deoxy-D-gluconate <=> ADP + 2-Dehydro-3-deoxy-6-phospho-D-gluconate (R01541, EC 2.7.1.45). Catalysed by 2-dehydro-3-deoxygluconokinase: kdgK (EPYR_03939).
- L-Lysine <=> Cadaverine. L-Lysine <=> Cadaverine + CO2 (R00462, EC 4.1.1.18). Catalysed by lysine decarboxylase: cadA (EPYR_00935); lysine decarboxylase: dfoJ (EPYR_03489).
- Thiamin monophosphate <=> Thiamine. Thiamin monophosphate + H2O <=> Thiamine + Orthophosphate (R02135, EC 3.1.3.1, 3.1.3.100). Catalysed by alkaline phosphatase: phoA; ribosome biogenesis GTPase / thiamine phosphate phosphatase: yjeQ (EPYR_00511).
- L-Threonine <=> 2-Oxobutanoate. L-Threonine <=> 2-Oxobutanoate + Ammonia (R00996, EC 4.3.1.19). Catalysed by threonine dehydratase: ilvA (EPYR_00183).
- (Gal)1 (GlcNAc)2 (S)1 <=> (Gal)1 (GlcNAc)1 (S)1. G13074 + H2O <=> G01391 + N-Acetyl-D-glucosamine (R07809, EC 3.2.1.52). Catalysed by hexosaminidase: nahA (EPYR_00390).
- (Gal)1 (GlcNAc)2 (S)2 <=> (Gal)1 (GlcNAc)1 (S)1. G13073 + H2O <=> G01391 + N-Acetyl-D-glucosamine 6-sulfate (R07810, EC 3.2.1.52). Catalysed by hexosaminidase: nahA.
- 7,8-Dihydroneopterin 3'-triphosphate <=> 6-Pyruvoyltetrahydropterin. 7,8-Dihydroneopterin 3'-triphosphate <=> 6-Pyruvoyltetrahydropterin + Triphosphate (R04286, EC 4.2.3.12). Catalysed by 6-pyruvoyltetrahydropterin/6-carboxytetrahydropterin synthase: ygcM.
- Ammonia <=> L-Glutamine. ATP + L-Glutamate + Ammonia <=> ADP + Orthophosphate + L-Glutamine (R00253, EC 6.3.1.2). Catalysed by glutamine synthetase: glnA (EPYR_00031).
- (2R)-3-Sulfolactate <=> 3-Sulfopyruvate. (2R)-3-Sulfolactate + NAD+ <=> 3-Sulfopyruvate + NADH + H+ (R07136, EC 1.1.1.37). Catalysed by malate dehydrogenase: mdh.
- L-Aspartate 4-semialdehyde <=> L-2,4-Diaminobutanoate. L-Glutamate + L-Aspartate 4-semialdehyde <=> 2-Oxoglutarate + L-2,4-Diaminobutanoate (R06977, EC 2.6.1.76). Catalysed by diaminobutyrate-2-oxoglutarate transaminase: dat (EPYR_00473).
- 3-Oxopropanoate <=> Acetyl-CoA. 3-Oxopropanoate + CoA + NAD+ <=> Acetyl-CoA + CO2 + NADH + H+ (R00705, EC 1.2.1.18, 1.2.1.27). Catalysed by malonate-semialdehyde dehydrogenase (acetylating) / methylmalonate-semialdehyde dehydrogenase: mmsA (EPYR_03765).
- 3-Oxopropanoate <=> Acetyl-CoA. 3-Oxopropanoate + CoA + NADP+ <=> Acetyl-CoA + CO2 + NADPH + H+ (R00706, EC 1.2.1.18). Catalysed by malonate-semialdehyde dehydrogenase (acetylating) / methylmalonate-semialdehyde dehydrogenase: mmsA.
- O-Phospho-L-homoserine <=> L-Threonine. O-Phospho-L-homoserine + H2O <=> L-Threonine + Orthophosphate (R01466, EC 4.2.3.1). Catalysed by threonine synthase: thrC (EPYR_00728).
- Reduced FMN <=> FMN. Reduced FMN + NAD+ <=> FMN + NADH + H+ (R05705, EC 1.5.1.39, 1.5.1.41). Catalysed by NAD(P)H-flavin reductase: ubiB (EPYR_00241); FMN reductase [NAD(P)H]: EPYR_01625.
- L-Ribulose 5-phosphate <=> D-Xylulose 5-phosphate (R05850, EC 5.1.3.4). Catalysed by L-ribulose-5-phosphate 4-epimerase: araD (EPYR_01822).
- 1-Dephospho-KDO2-lipid A <=> 1-PEtN-KDO2-lipid A. Phosphatidylethanolamine + 1-Dephospho-KDO2-lipid A <=> Diacylglycerol + 1-PEtN-KDO2-lipid A (R12202, EC 2.7.8.43). Catalysed by lipid A ethanolaminephosphotransferase: yjdB (EPYR_02035).
- L-Serine <=> Pyruvate. L-Serine <=> Pyruvate + Ammonia (R00220, EC 4.3.1.17, 4.3.1.19). Catalysed by L-serine dehydratase: sdaA (EPYR_01724); threonine dehydratase: ilvA.
- 8-Amino-7-(carboxyamino)nonanoate <=> Dethiobiotin. 8-Amino-7-(carboxyamino)nonanoate + ATP <=> Dethiobiotin + ADP + Orthophosphate (R12934, EC 6.3.3.3). Catalysed by dethiobiotin synthetase: ynfK, bioD.
- Decaprenol phosphate + UDP-N-acetyl-D-glucosamine <=> GlcNAc-pyrophosphoryldecaprenol. UDP-N-acetyl-D-glucosamine + Decaprenol phosphate <=> UMP + GlcNAc-pyrophosphoryldecaprenol (R12075, EC 2.7.8.35). Catalysed by UDP-GlcNAc:undecaprenyl-phosphate/decaprenyl-phosphate GlcNAc-1-phosphate transferase: wecA (EPYR_00194).
- S-Adenosyl-L-methionine <=> S-Adenosyl-L-homocysteine. S-Adenosyl-L-methionine + DNA cytosine <=> S-Adenosyl-L-homocysteine + 5-Methylcytosine in DNA (R04858, EC 2.1.1.37). Catalysed by DNA (cytosine-5)-methyltransferase 1: dcm (EPYR_01599), dcm (EPYR_03257).
- 1D-myo-Inositol 3-phosphate <=> myo-Inositol. 1D-myo-Inositol 3-phosphate + H2O <=> myo-Inositol + Orthophosphate (R01187, EC 3.1.3.25). Catalysed by myo-inositol-1(or 4)-monophosphatase: suhB (EPYR_01088).
- L-Arginine <=> Guanidinoacetate. L-Arginine + Glycine <=> L-Ornithine + Guanidinoacetate (R00565, EC 2.1.4.1). Catalysed by glycine amidinotransferase: hsvA (EPYR_00119), hsvA (EPYR_03348).
- sn-Glycerol 3-phosphate <=> 1-Acyl-sn-glycerol 3-phosphate. sn-Glycerol 3-phosphate + Acyl-CoA <=> 1-Acyl-sn-glycerol 3-phosphate + CoA (R00851, EC 2.3.1.15). Catalysed by glycerol-3-phosphate O-acyltransferase: plsB (EPYR_03582).
- 1-Acyl-sn-glycerol 3-phosphate <=> Phosphatidate. Phosphatidate + CoA <=> 1-Acyl-sn-glycerol 3-phosphate + Acyl-CoA (R02241, EC 2.3.1.51). Catalysed by 1-acyl-sn-glycerol-3-phosphate acyltransferase: plsC (EPYR_00469).
- (S)-1-Pyrroline-5-carboxylate <=> L-Proline. L-Proline + NAD+ <=> (S)-1-Pyrroline-5-carboxylate + NADH + H+ (R01248, EC 1.5.1.2). Catalysed by pyrroline-5-carboxylate reductase: proC.
- 1,6-Anhydro-N-acetyl-beta-muramate <=> N-Acetylmuramic acid 6-phosphate. ATP + 1,6-Anhydro-N-acetyl-beta-muramate + H2O <=> ADP + N-Acetylmuramic acid 6-phosphate (R12755, EC 2.7.1.170). Catalysed by anhydro-N-acetylmuramic acid kinase: ydhH (EPYR_02028).
- dTDP-4-amino-4,6-dideoxy-D-glucose <=> dTDP-4-acetamido-4,6-dideoxy-D-glucose. Acetyl-CoA + dTDP-4-amino-4,6-dideoxy-D-glucose <=> CoA + dTDP-4-acetamido-4,6-dideoxy-D-glucose (R10174, EC 2.3.1.209). Catalysed by dTDP-4-amino-4,6-dideoxy-D-glucose acyltransferase: vioB (EPYR_00999).
- Prephenate <=> L-Arogenate. Oxaloacetate + L-Arogenate <=> L-Aspartate + Prephenate (R01731, EC 2.6.1.57). Catalysed by aromatic-amino-acid transaminase: tyrB.
- alpha-D-Glucose 6-phosphate <=> D-Glucose 1-phosphate. D-Glucose 1-phosphate <=> alpha-D-Glucose 6-phosphate (R00959, EC 5.4.2.2). Catalysed by phosphoglucomutase: pgm.
- Pectate <=> Digalacturonate. Pectate + H2O <=> Digalacturonate + Pectate (R02360, EC 3.2.1.15). Catalysed by polygalacturonase: pglA (EPYR_01578).
- L-Arogenate <=> L-Phenylalanine. L-Arogenate <=> L-Phenylalanine + H2O + CO2 (R00691, EC 4.2.1.51, 4.2.1.91). Catalysed by cyclohexadienyl dehydratase: pheC; chorismate mutase / prephenate dehydratase: pheA.
- N-Acetyl-D-glucosamine <=> N-Acetyl-D-glucosamine 6-phosphate. ATP + N-Acetyl-D-glucosamine <=> ADP + N-Acetyl-D-glucosamine 6-phosphate (R01201, EC 2.7.1.59). Catalysed by N-acetylglucosamine kinase: ycfX (EPYR_02257).
- L-Ornithine <=> Putrescine. L-Ornithine <=> Putrescine + CO2 (R00670, EC 4.1.1.17). Catalysed by ornithine decarboxylase: speC (EPYR_03242).
- UDP-glucuronate <=> UDP-D-galacturonate (R01385, EC 5.1.3.6). Catalysed by UDP-glucuronate 4-epimerase: topB (EPYR_01771).
- UDP-alpha-D-galactose <=> UDP-alpha-D-galactofuranose (R00505, EC 5.4.99.9). Catalysed by UDP-galactopyranose mutase: glf (EPYR_01499).
- Hexadecanoic acid <=> Palmitoyl-CoA. ATP + Hexadecanoic acid + CoA <=> AMP + Palmitoyl-CoA + Diphosphate (R01280, EC 6.2.1.3). Catalysed by long-chain-fatty-acid---CoA ligase: fadD (EPYR_01732).
- Ubiquinone + NADH + H+ => Ubiquinol + NAD+. Ubiquinone + NADH + H+ + 4 H+ <=> Ubiquinol + NAD+ + 4 H+ (R11945, EC 7.1.1.2). Catalysed by NADH-quinone oxidoreductase subunit A: nuoA (EPYR_01344); NADH-quinone oxidoreductase subunit B: nuoB (EPYR_01345); NADH-quinone oxidoreductase subunit E: nuoE (EPYR_01347); NADH-quinone oxidoreductase subunit F: nuoF (EPYR_01348); NADH-quinone oxidoreductase subunit G: nuoG (EPYR_01349); NADH-quinone oxidoreductase subunit H: nuoH (EPYR_01350); NADH-quinone oxidoreductase subunit I: nuoI (EPYR_01351); NADH-quinone oxidoreductase subunit J: nuoJ (EPYR_01352); NADH-quinone oxidoreductase subunit K: nuoK (EPYR_01353); NADH-quinone oxidoreductase subunit L: nuoL (EPYR_01354); NADH-quinone oxidoreductase subunit M: nuoM (EPYR_01355); NADH-quinone oxidoreductase subunit N: nuoN (EPYR_01356); NADH-quinone oxidoreductase subunit C/D: nuoCD (EPYR_01346).
- D-Ribose 5-phosphate <=> 5-Phospho-alpha-D-ribose 1-diphosphate. ATP + D-Ribose 5-phosphate <=> AMP + 5-Phospho-alpha-D-ribose 1-diphosphate (R01049, EC 2.7.6.1). Catalysed by ribose-phosphate pyrophosphokinase: prsA (EPYR_02131).
- 2-Oxoadipate <=> Glutaryl-CoA. 2-Oxoadipate + CoA + NAD+ <=> Glutaryl-CoA + CO2 + NADH + H+ (R01933, EC 1.2.1.-). Catalysed by dihydrolipoyl dehydrogenase: lpdA; 2-oxoglutarate dehydrogenase E2 component (dihydrolipoamide succinyltransferase): sucB.
- Cadaverine <=> N-Hydroxycadaverine. Cadaverine + FADH2 + Oxygen <=> N-Hydroxycadaverine + FAD + H2O (R13598, EC 1.14.13.-). Catalysed by putrescine/cadaverine/1,3-diaminopropane N-hydroxylase: dfoA (EPYR_03490).
- Malonyl-[acyl-carrier protein] + Hexadecanoyl-[acp] <=> 3-Oxostearoyl-[acp]. Hexadecanoyl-[acp] + Malonyl-[acyl-carrier protein] <=> 3-Oxostearoyl-[acp] + Acyl-carrier protein + CO2 (R07762, EC 2.3.1.179, 2.3.1.41). Catalysed by 3-oxoacyl-[acyl-carrier-protein] synthase I: fabB; 3-oxoacyl-[acyl-carrier-protein] synthase II: fabF.
- 3-Oxostearoyl-[acp] <=> (3R)-3-Hydroxyoctadecanoyl-[acyl-carrier protein]. 3-Oxostearoyl-[acp] + NADPH + H+ <=> (3R)-3-Hydroxyoctadecanoyl-[acyl-carrier protein] + NADP+ (R07763, EC 1.1.1.100). Catalysed by 3-oxoacyl-[acyl-carrier protein] reductase: fabG.
- (3R)-3-Hydroxyoctadecanoyl-[acyl-carrier protein] <=> (2E)-Octadecenoyl-[acp]. (3R)-3-Hydroxyoctadecanoyl-[acyl-carrier protein] <=> (2E)-Octadecenoyl-[acp] + H2O (R07764, EC 2.3.1.-, 4.2.1.-). Catalysed by 3-hydroxyacyl-[acyl-carrier-protein] dehydratase: fabZ.
- Retinol <=> Retinal. Retinol + NAD+ <=> Retinal + NADH + H+ (R02124, EC 1.1.1.1). Catalysed by S-(hydroxymethyl)glutathione dehydrogenase / alcohol dehydrogenase: adhC (EPYR_01434); alcohol dehydrogenase, propanol-preferring: adhP (EPYR_02767).
- CoA <=> Acyl-carrier protein. CoA + Apo-[acyl-carrier protein] <=> Adenosine 3',5'-bisphosphate + Acyl-carrier protein (R01625, EC 2.7.8.7). Catalysed by holo-[acyl-carrier protein] synthase: acpS (EPYR_01068); enterobactin synthetase component D / holo-[acyl-carrier protein] synthase: ybtD (EPYR_01390).
- Acyl-carrier protein <=> Pantetheine 4'-phosphate. Acyl-carrier protein + H2O <=> Pantetheine 4'-phosphate + Apo-[acyl-carrier protein] (R01623, EC 3.1.4.14). Catalysed by acyl carrier protein phosphodiesterase: yajB (EPYR_02881).
